Genome-scale model of Yarrowia lipolytica W29 (yhong075-sketch/iyali26_gem): Starch and sucrose metabolism
Organism: Yarrowia lipolytica
15 reactions and 25 genes.

- UDP-D-glucose [cytoplasm] + 47 H2O [cytoplasm] → (1-3)-beta-D-glucan [endosome] + 92 H+_p+1 [cytoplasm] + UDP [cytoplasm]. 1,3-beta-glucan synthase (EC 2.4.1.34), encoded by YALI1_C01944g or YALI1_E25018g.
- H2O + alpha,alpha-trehalose 6-phosphate + 2 H+_p+1 → phosphate + trehalose in the cytoplasm. trehalose-phosphatase (EC 3.1.3.12), encoded by YALI1_D17620g.
- H2O + trehalose → 2 D-glucose in the cytoplasm. alpha,alpha-trehalase (EC 3.2.1.28), encoded by YALI1_D19108g.
- D-glucose ⇌ D-Glucono-1,5-lactone in the cytoplasm. glucose 1-dehydrogenase (EC 1.1.1.47), encoded by COBRAProtein997.
- UDP-D-glucose [cytoplasm] → H+_p+1 [cytoplasm] + UDP [cytoplasm] + (1-6)-beta-D-glucan [endosome]. (1-6)-beta-glucan synthase, encoded by YALI1_C19943g.
- UDP-D-glucose + D-glucose 6-phosphate → UDP + alpha,alpha-trehalose 6-phosphate in the cytoplasm. alpha,alpha-trehalose-phosphate synthase (UDP-forming) (EC 2.4.1.15), encoded by YALI1_D17620g and COBRAProtein163 and YALI1_E36568g.
- (1-3)-beta-D-glucan + 94 H+_p+1 → 46 H2O + D-glucose in the extracellular. exo-1,3-beta-glucan glucohydrase (EC 3.2.1.58, 3.2.1.39), encoded by COBRAProtein302 or YALI1_B05024g or COBRAProtein297 or YALI1_C16932g or YALI1_B23300g or YALI1_E40502g.
- UDP-D-glucose + H2O → H+_p+1 + UDP + glycogen in the cytoplasm. glycogen (starch) synthase (EC 2.4.1.11), encoded by (YALI1_C29104g and YALI1_F24667g) or (YALI1_F12176g and YALI1_F24667g).
- H2O + glycogen → D-glucose in the cytoplasm. glucan 1,4-alpha-glucosidase (EC 3.2.1.3), encoded by YALI1_A20063g.
- phosphate + glycogen → D-glucose 1-phosphate in the cytoplasm. glycogen phosphorylase (EC 2.4.1.1), encoded by YALI1_F06351g.
- H2O + cellobiose → 2 D-glucose in the cytoplasm. cellobiose glucohydrolase (EC 3.2.1.21), encoded by YALI1_F02592g or YALI1_D22997g or YALI1_B18845g.
- UDP-D-glucuronate → carbon dioxide + UDP-D-xylose in the cytoplasm. UDP-D-glucuronate carboxy-lyase (EC 4.1.1.35), encoded by YALI1_D06883g.
- UDP-D-glucose + H2O → H+_p+1 + UDP + Amylose in the cytoplasm. UDP-glucose:glycogen 4-alpha-D-glucosyltransferase (EC 2.4.1.11), encoded by YALI1_F24667g.
- Amylose → H2O + Starch in the cytoplasm. 1,4-alpha-D-Glucan:1,4-alpha-D-glucan 6-alpha-D-(1,4-alpha-D-glucano)-transferase (EC 2.4.1.18), encoded by COBRAProtein1033.
- H2O + Starch → D-glucose in the cytoplasm. 1,4-alpha-D-Glucan glucohydrolase (EC 3.2.1.3), encoded by YALI1_E06056g.

Genes: YALI1_C01944g, YALI1_E25018g, YALI1_C19943g, YALI1_D19108g, YALI1_D17620g, COBRAProtein163, YALI1_E36568g, COBRAProtein302, YALI1_B05024g, COBRAProtein297, YALI1_C16932g, YALI1_B23300g, YALI1_E40502g, YALI1_A20063g, YALI1_C29104g, YALI1_F24667g, YALI1_F12176g, YALI1_F06351g, YALI1_F02592g, YALI1_D22997g, YALI1_B18845g, COBRAProtein997, YALI1_D06883g, YALI1_E06056g, COBRAProtein1033